Betaproteobacteria_bacterium (AuReMe/HoloInteract): CDP-diacylglycerol biosynthesis I
Organism: Betaproteobacteria bacterium
3 reactions and 6 genes.

reaction | equation | compartment | EC | gene rule | PMID
glycerol-3-phosphate 1-O-acyltransferase PlsY | an acyl-CoA + sn-glycerol 3-phosphate => a 2-lysophosphatidate + CoA | cytosol | - | (IPN24_06045) or (IPN24_16780) | -
1-acyl-sn-glycerol-3-phosphate acyltransferase | an acyl-CoA + a 2-lysophosphatidate => a phosphatidate + CoA | cytosol | - | (IPN24_19500) or (IPN24_09055) or (IPN24_17965) | -
phosphatidate cytidylyltransferase | CTP + a phosphatidate + H+ => a CDP-diacylglycerol + diphosphate | cytosol | - | IPN24_14940 | -